One subsystem of EMBL GEMs Mobiluncus curtisii ATCC 43063, a genome-scale metabolic model of Mobiluncus curtisii ATCC 43063: 4 reactions.
The model file names no subsystems; reactions are grouped by the subsystem or pathway that their identifiers have in BiGG, VMH, KEGG or MetaCyc, so a group may be only a fragment of its pathway.

reaction | equation | compartment | EC | gene rule | PMID
Galactosyltransferase LPS O antigen biosynthesis | Undecaprenyl phosphate + UDPgalactose -> UMP + Undecaprenyl-diphosphate-galactose | cytosol | - | - | -
Rhamnosyl transferase LPS O antigen biosynthesis | DTDP-L-rhamnose + Undecaprenyl-diphosphate-galactose -> DTDP + H+ + Undecaprenyl-diphosphate-galactose-rhamnose | cytosol | - | - | -
Mannosyl transferase LPS O antigen biosynthesis | GDP-D-mannose + Undecaprenyl-diphosphate-galactose-rhamnose -> GDP + H+ + Undecaprenyl-diphosphate-galactose-rhamnose-mannose | cytosol | - | - | -
Abequosyl transferase LPS O antigen biosynthesis | Undecaprenyl-diphosphate-galactose-rhamnose-mannose + CDP-abequose -> CDP + H+ + Undecaprenyl diphosphate galactose-rhamnose-mannose-abequose | cytosol | - | - | -

Subsystem: Lipopolysaccharide Biosynthesis / Recycling